One subsystem of AGORA2 Dorea sp D27, a genome-scale metabolic model of Dorea sp D27, version 2.01: 9 reactions and 13 genes.

1. dihydrodipicolinate synthase, EC 4.3.3.7
   L-Aspartate 4-semialdehyde + Pyruvate => 2,3-Dihydrodipicolinate + 2 H2O + H+  (cytosol)
   Genes: (HMPREF0980_RS01630 or HMPREF0980_RS14350) or (HMPREF0980_RS10875 or HMPREF0980_RS01310)
   MetaNetX MNXR1557

2. dihydrodipicolinate reductase (NADPH), EC 1.3.1.26
   2,3-Dihydrodipicolinate + H+ + NADPH => NADP+ + 2,3,4,5-Tetrahydrodipicolinate  (cytosol)
   Genes: HMPREF0980_RS00380 or HMPREF0980_RS01635
   MetaNetX MNXR1556

3. L,L-diaminopimelate aminotransferase, EC 2.6.1.83
   LL-2,6-Diaminoheptanedioate + 2-Oxoglutarate <=> L-glutamate + H2O + H+ + 2,3,4,5-Tetrahydrodipicolinate  (cytosol)
   Genes: HMPREF0980_RS10805
   MetaNetX MNXR33992

4. 2,3,4,5-Tetrahydrodipicolinate:NAD+ oxidoreductase
   NAD+ + 2,3,4,5-Tetrahydrodipicolinate <=> 2,3-Dihydrodipicolinate + H+ + NADH  (cytosol)
   Genes: HMPREF0980_RS01635 or HMPREF0980_RS00380

5. L-2-Amino-6-oxopimelate conversion to 2,3,4,5-Tetrahydrodipicolinate (spontaneous)
   L-2-Amino-6-oxopimelate => H2O + H+ + 2,3,4,5-Tetrahydrodipicolinate  (cytosol)
   MetaNetX MNXR15641

6. succinyl-diaminopimelate desuccinylase, EC 3.5.1.18
   H2O + N-Succinyl-LL-2,6-diaminoheptanedioate => LL-2,6-Diaminoheptanedioate + Succinate  (cytosol)
   Genes: HMPREF0980_RS08980 or HMPREF0980_RS03370
   MetaNetX MNXR4792

7. diaminopimelate epimerase, EC 5.1.1.7
   LL-2,6-Diaminoheptanedioate <=> meso-2,6-Diaminoheptanedioate  (cytosol)
   Genes: HMPREF0980_RS10800 or HMPREF0980_RS17255
   MetaNetX MNXR1432

8. diaminopimelate decarboxylase, EC 4.1.1.20
   meso-2,6-Diaminoheptanedioate + H+ => CO2 + L-lysine  (cytosol)
   Genes: HMPREF0980_RS05460
   MetaNetX MNXR1430

9. Lysine 2,3-aminomutase (EC 5.4.3.2)
   L-lysine <=> (3S)-3,6-Diaminohexanoate  (cytosol)
   Genes: HMPREF0980_RS10635
   MetaNetX MNXR3345

Subsystem: Lysine metabolism